A KEGG organism pathway
Organism: Sinorhizobium meliloti RMO17 (Prokaryotes > Bacteria > Alphaproteobacteria > Sinorhizobium)
Derived from the reference map by orthology, which does not show that the pathway is active here.

Reaction sequence 1:
1. 3-Phospho-D-glycerate => 3-Phosphonooxypyruvate. 3-Phospho-D-glycerate + NAD+ <=> 3-Phosphonooxypyruvate + NADH + H+ (R01513, EC 1.1.1.95). Catalysed by D-3-phosphoglycerate dehydrogenase / 2-oxoglutarate reductase: DU99_12525, DU99_14190, DU99_15125, DU99_22360.
2. 3-Phosphonooxypyruvate => O-Phospho-L-serine. O-Phospho-L-serine + 2-Oxoglutarate <=> 3-Phosphonooxypyruvate + L-Glutamate (R04173, EC 2.6.1.52). Catalysed by phosphoserine aminotransferase: DU99_15130.
3. O-Phospho-L-serine => L-Serine. O-Phospho-L-serine + H2O <=> L-Serine + Orthophosphate (R00582, EC 3.1.3.3). Catalysed by phosphoserine phosphatase: DU99_11905.

Reaction sequence 2 (genes listed for only part of it):
1. Glycine => L-Serine. 5,10-Methylenetetrahydrofolate + Glycine + H2O <=> Tetrahydrofolate + L-Serine (R00945, EC 2.1.2.1). Catalysed by glycine hydroxymethyltransferase: glyA (DU99_06255).
2. L-Serine => Hydroxypyruvate. L-Serine + Glyoxylate <=> Hydroxypyruvate + Glycine (R00588, EC 2.6.1.45). Catalysed by alanine-glyoxylate transaminase / serine-glyoxylate transaminase / serine-pyruvate transaminase: DU99_21930.
3. Hydroxypyruvate => D-Glycerate. Reaction R01388. No gene is listed for this step.
4. D-Glycerate => 2-Phospho-D-glycerate. D-Glycerate + ATP <=> 2-Phospho-D-glycerate + ADP (R08572, EC 2.7.1.165). Catalysed by glycerate 2-kinase: DU99_17745, DU99_22175, DU99_26625.
5. 2-Phospho-D-glycerate <=> Phosphoenolpyruvate. 2-Phospho-D-glycerate <=> Phosphoenolpyruvate + H2O (R00658, EC 4.2.1.11). Catalysed by enolase 1/2/3: eno (DU99_07565).
6. Phosphoenolpyruvate => Oxaloacetate. Reaction R00345. No gene is listed for this step.
7. Oxaloacetate => (S)-Malate. (S)-Malate + NAD+ <=> Oxaloacetate + NADH + H+ (R00342, EC 1.1.1.37). Catalysed by malate dehydrogenase: DU99_16830.
8. (S)-Malate => L-Malyl-CoA. Reaction R01256. No gene is listed for this step.
9. L-Malyl-CoA => Glyoxylate. Reaction R00473. No gene is listed for this step.
10. Glyoxylate => Glycine. Reaction R00588 (DU99_21930), as in step 2 of reaction sequence 2.

Reaction sequence 3 (genes listed for only part of it):
1. 5-Amino-6-(1-D-ribitylamino)uracil => 5-Amino-5-(4-hydroxybenzyl)-6-(D-ribitylimino)-5,6-dihydrouracil. Reaction R12161. No gene is listed for this step.
2. 5-Amino-5-(4-hydroxybenzyl)-6-(D-ribitylimino)-5,6-dihydrouracil => 7,8-Didemethyl-8-hydroxy-5-deazariboflavin. Reaction R12162. No gene is listed for this step.
3. New starting compound: (2S)-2-Phospholactate => (2S)-Lactyl-2-diphospho-5'-guanosine. (2S)-2-Phospholactate + GTP <=> (2S)-Lactyl-2-diphospho-5'-guanosine + Diphosphate (R09397, EC 2.7.7.68). Catalysed by 2-phospho-L-lactate/phosphoenolpyruvate guanylyltransferase: DU99_18235.
4. (2S)-Lactyl-2-diphospho-5'-guanosine + 7,8-Didemethyl-8-hydroxy-5-deazariboflavin => Coenzyme F420-0. 7,8-Didemethyl-8-hydroxy-5-deazariboflavin + (2S)-Lactyl-2-diphospho-5'-guanosine <=> Coenzyme F420-0 + GMP (R09398, EC 2.7.8.28). Catalysed by LPPG:FO 2-phospho-L-lactate transferase: DU99_18230.
5. Coenzyme F420-0 => Coenzyme F420-1. Coenzyme F420-0 + GTP + L-Glutamate <=> Coenzyme F420-1 + GDP + Orthophosphate (R09399, EC 6.3.2.31). Catalysed by coenzyme F420-0:L-glutamate ligase / coenzyme F420-1:gamma-L-glutamate ligase: DU99_18225.
6. Coenzyme F420-1 => Coenzyme F420. Coenzyme F420-1 + GTP + L-Glutamate <=> Coenzyme F420 + GDP + Orthophosphate (R09400, EC 6.3.2.34). Catalysed by coenzyme F420-0:L-glutamate ligase / coenzyme F420-1:gamma-L-glutamate ligase: DU99_18225.

Reaction sequence 4 (genes listed for only part of it):
1. Formaldehyde => Glycerone. Reaction R01440. No gene is listed for this step.
2. Glycerone => Glycerone phosphate. Reaction R01011. No gene is listed for this step.
3. Glycerone phosphate <=> D-Fructose 1,6-bisphosphate. D-Fructose 1,6-bisphosphate <=> Glycerone phosphate + D-Glyceraldehyde 3-phosphate (R01068, EC 4.1.2.13). Catalysed by fructose-bisphosphate aldolase, class I: DU99_15315; fructose-bisphosphate aldolase, class II: DU99_29110, DU99_32370.
4. D-Fructose 1,6-bisphosphate => D-Fructose 6-phosphate. D-Fructose 1,6-bisphosphate + H2O <=> D-Fructose 6-phosphate + Orthophosphate (R00762, EC 3.1.3.11). Catalysed by fructose-1,6-bisphosphatase I: DU99_32355.

Further reactions:
  Acetate <=> Acetyl phosphate. ATP + Acetate <=> ADP + Acetyl phosphate (R00315, EC 2.7.2.1). Catalysed by acetate kinase: DU99_24205, DU99_29150.
  Acetyl phosphate <=> Acetyl-CoA. Acetyl-CoA + Orthophosphate <=> CoA + Acetyl phosphate (R00230, EC 2.3.1.8). Catalysed by phosphate acetyltransferase: DU99_20210, DU99_24210, DU99_28575.
  Acetate <=> Acetyl-CoA. ATP + Acetate + CoA <=> AMP + Diphosphate + Acetyl-CoA (R00235, EC 6.2.1.1). Catalysed by acetyl-CoA synthetase: DU99_14605, DU99_17910.
  (2R)-3-Sulfolactate => 3-Sulfopyruvate. (2R)-3-Sulfolactate + NAD+ <=> 3-Sulfopyruvate + NADH + H+ (R07136, EC 1.1.1.337, 1.1.1.37). Catalysed by malate dehydrogenase: DU99_16830; L-2-hydroxycarboxylate dehydrogenase (NAD+): DU99_24705.
  Trimethylamine => 2-(Methylthio)ethanesulfonate. Trimethylamine + Coenzyme M <=> 2-(Methylthio)ethanesulfonate + Dimethylamine (R09124, EC 2.1.1.250). Catalysed by trimethylamine---corrinoid protein Co-methyltransferase: DU99_04225, DU99_10735, DU99_12720, DU99_21980, DU99_29180.
  Methanol => Formaldehyde. Methanol + 2 Ferricytochrome cL <=> Formaldehyde + 2 Ferrocytochrome cL + 2 H+ (R01146, EC 1.1.2.10). Catalysed by lanthanide-dependent methanol dehydrogenase: DU99_32470.
  L-Serine => 5,10-Methylenetetrahydromethanopterin. L-Serine + 5,6,7,8-Tetrahydromethanopterin <=> 5,10-Methylenetetrahydromethanopterin + Glycine + H2O (R09099, EC 2.1.2.1). Catalysed by glycine hydroxymethyltransferase: glyA.
  2-Phospho-D-glycerate <=> 3-Phospho-D-glycerate (R01518, EC 5.4.2.11). Catalysed by 2,3-bisphosphoglycerate-dependent phosphoglycerate mutase: DU99_00845.
  Phosphoenolpyruvate => Enolpyruvoyl-2-diphospho-5'-guanosine. Phosphoenolpyruvate + GTP <=> Enolpyruvoyl-2-diphospho-5'-guanosine + Diphosphate (R12646, EC 2.7.7.105). Catalysed by 2-phospho-L-lactate/phosphoenolpyruvate guanylyltransferase: DU99_18235.
  Enolpyruvoyl-2-diphospho-5'-guanosine + 7,8-Didemethyl-8-hydroxy-5-deazariboflavin => Dehydro coenzyme F420-0. Enolpyruvoyl-2-diphospho-5'-guanosine + 7,8-Didemethyl-8-hydroxy-5-deazariboflavin <=> GMP + Dehydro coenzyme F420-0 (R12648, EC 2.7.8.28). Catalysed by LPPG:FO 2-phospho-L-lactate transferase: DU99_18230.
  Formate => CO2. Formate + NAD+ <=> H+ + CO2 + NADH (R00519, EC 1.17.1.9). Catalysed by formate dehydrogenase: DU99_19025, DU99_19220; formate dehydrogenase major subunit: DU99_16590, DU99_25460, DU99_25465; formate dehydrogenase iron-sulfur subunit: DU99_16600, DU99_25455; formate dehydrogenase subunit delta: DU99_16580; formate dehydrogenase subunit gamma: DU99_16605, DU99_25450.
  Formaldehyde <=> S-(Hydroxymethyl)glutathione. Glutathione + Formaldehyde <=> S-(Hydroxymethyl)glutathione (R06982, EC 4.4.1.22). Catalysed by S-(hydroxymethyl)glutathione synthase: DU99_32400.
  S-(Hydroxymethyl)glutathione => S-Formylglutathione. S-(Hydroxymethyl)glutathione + NAD+ <=> S-Formylglutathione + NADH + H+ (R06983, EC 1.1.1.284). Catalysed by S-(hydroxymethyl)glutathione dehydrogenase / alcohol dehydrogenase: DU99_07280, DU99_32485.
  S-Formylglutathione => Formate. S-Formylglutathione + H2O <=> Formate + Glutathione (R00527, EC 3.1.2.12). Catalysed by S-formylglutathione hydrolase: DU99_07265, DU99_32480.
  Methylamine => N-Methyl-L-glutamate. Methylamine + L-Glutamate <=> Ammonia + N-Methyl-L-glutamate (R01586, EC 2.1.1.21). Catalysed by methylamine---glutamate N-methyltransferase subunit A: DU99_00475; methylamine---glutamate N-methyltransferase subunit B: DU99_00480; methylamine---glutamate N-methyltransferase subunit C: DU99_00485.
  N-Methyl-L-glutamate => Formaldehyde. N-Methyl-L-glutamate + Acceptor + H2O <=> L-Glutamate + Formaldehyde + Reduced acceptor (R00609, EC 1.5.99.5). Catalysed by methylglutamate dehydrogenase subunit A: DU99_00465; methylglutamate dehydrogenase subunit B: DU99_00460; methylglutamate dehydrogenase subunit C: DU99_00455; methylglutamate dehydrogenase subunit D: DU99_00450.
  Dimethylamine => Methylamine. Dimethylamine + H2O + Electron-transferring flavoprotein <=> Methylamine + Formaldehyde + Reduced electron-transferring flavoprotein (R01588, EC 1.5.8.1). Catalysed by dimethylamine/trimethylamine dehydrogenase: DU99_24725.
  Trimethylamine => Dimethylamine. Trimethylamine + H2O + Electron-transferring flavoprotein <=> Dimethylamine + Formaldehyde + Reduced electron-transferring flavoprotein (R02511, EC 1.5.8.2). Catalysed by dimethylamine/trimethylamine dehydrogenase: DU99_24725.
  Trimethylamine => Trimethylamine N-oxide. Trimethylamine + NADPH + H+ + Oxygen <=> Trimethylamine N-oxide + NADP+ + H2O (R05623, EC 1.14.13.148). Catalysed by trimethylamine monooxygenase: DU99_00555.
  Trimethylamine N-oxide => Dimethylamine. Trimethylamine N-oxide <=> Dimethylamine + Formaldehyde (R02512, EC 4.1.2.32). Catalysed by trimethylamine-oxide aldolase: DU99_00560.

Name of this pathway: Methane metabolism - Sinorhizobium meliloti RMO17
KEGG pathway smer00680
Class: Metabolism > Energy metabolism

Methane is metabolized principally by methanotrophs and methanogens in the global carbon cycle. Methanotrophs consume methane as the only source of carbon, while methanogens produce methane as a metabolic byproduct. Methylotrophs, which are microorganisms that can obtain energy for growth by oxidizing one-carbon compounds, such as methanol and methane, are situated between methanotrophs and methanogens. Methanogens can obtain energy for growth by converting a limited number of substrates to methane under anaerobic conditions. Three types of methanogenic pathways are known: CO2 to methane, methanol to methane, and acetate to methane. Methanogens use 2-mercaptoethanesulfonate (CoM; coenzyme M) as the terminal methyl carrier in methanogenesis and have four enzymes for CoM biosynthesis. Coenzyme B-Coenzyme M heterodisulfide reductase (Hdr), requiring for the final reaction steps of methanogenic pathway, is divided into two types: cytoplasmic HdrABC in most methanogens and membrane-bound HdrED in Methanosarcina species. In methanotrophs and methyltrophs methane is oxidized to form formaldehyde, which is at the diverging point for further oxidation to CO2 for energy source and assimilation for biosynthesis. There are three pathways that convert formaldehyde to C2 or C3 compounds: serine pathway, ribulose monophosphate pathway, and xylulose monophosphate pathway. The first two pathways are found in prokaryotes and the third is found in yeast. As a special case of methylotrophs, various amines can be used as carbon sources in trimethylamine metabolism.

Modules complete in this genome:
  Serine biosynthesis, glycerate-3P => serine (M00020)
